A KEGG organism pathway
Organism: Helicobacter pylori PeCan18 (Prokaryotes > Bacteria > Campylobacterota > Helicobacter)
Projected from a reference pathway through KEGG orthologs, so not all of it need apply to this organism.

[Genes]
- HPPC18_02810: endonuclease III [K10773; EC 3.2.2.-, 4.2.99.18]
- HPPC18_06735: uracil-DNA glycosylase [K03648; EC 3.2.2.27]
- HPPC18_00715: DNA glycosylase MutY [K03575; EC 3.2.2.31]
- HPPC18_03145: transferase [K21929; EC 3.2.2.27]
- HPPC18_06985: exodeoxyribonuclease III [K01142; EC 3.1.11.2]
- HPPC18_01715: single-stranded-DNA-specific exonuclease [K07462; EC 3.1.-.-]
- ligA (HPPC18_02945): NAD-dependent DNA ligase LigA [K01972; EC 6.5.1.2]

The pathway described above: Base excision repair - Helicobacter pylori PeCan18
KEGG pathway hca03410
Class: Genetic Information Processing > Replication and repair
